A KEGG organism pathway
Organism: Salmonella enterica subsp. enterica serovar Paratyphi B (Prokaryotes > Bacteria > Enterobacteria > Salmonella)
Projected from a reference pathway through KEGG orthologs, so not all of it need apply to this organism.

## Reactions
* L-Tyrosine <=> 3-(4-Hydroxyphenyl)pyruvate. L-Tyrosine + 2-Oxoglutarate <=> 3-(4-Hydroxyphenyl)pyruvate + L-Glutamate (R00734, EC 2.6.1.1, 2.6.1.57, 2.6.1.9). Catalysed by aspartate aminotransferase: SPAB_02515; histidinol-phosphate aminotransferase: SPAB_00960; aromatic-amino-acid transaminase: SPAB_05233.
* Prephenate => 3-(4-Hydroxyphenyl)pyruvate. Prephenate + NAD+ <=> 3-(4-Hydroxyphenyl)pyruvate + CO2 + NADH + H+ (R01728, EC 1.3.1.12). Catalysed by chorismate mutase / prephenate dehydrogenase: SPAB_03380.

This pathway is Novobiocin biosynthesis - Salmonella enterica subsp. enterica serovar Paratyphi B.
KEGG pathway spq00401
Class: Metabolism > Biosynthesis of other secondary metabolites
